ModelinRefCondition_gdp_c (bgoli/cbmpy-dev): Vitamins and Cofactor Biosynthesis
Organism: an organism or community that the file does not name
4 reactions.
The model file names no subsystems; reactions are grouped by the subsystem or pathway that their identifiers have in BiGG, VMH, KEGG or MetaCyc, so a group may be only a fragment of its pathway.

- NADH + 2 Cob(II)yrinate a,c diamide => H+ + NAD+ + 2 Cob(I)yrinate a,c diamide in the cytosol. cob(II)yrinic acid a,c-diamide reductase, no gene assigned.
- CTP + L-Cysteine + D-4'-Phosphopantothenate => H+ + Phosphate + CDP + N-((R)-4-Phosphopantothenoyl)-L-cysteine in the cytosol. phosphopantothenate-cysteine ligase (EC 6.3.2.5), no gene assigned.
- ATP + Adenosyl cobyrinate hexaamide, Adenosylcobyric acid + D-1-Aminopropan-2-ol O-phosphate => ADP + H+ + Adenosyl cobinamide phosphate + Phosphate in the cytosol. adenosylcobinamide-phosphate synthase (EC 6.3.1.10), no gene assigned.
- ATP + Adenosyl cobyrinate hexaamide, Adenosylcobyric acid + 1-Aminopropan-2-ol => ADP + H+ + Phosphate + Adenosyl cobinamide in the cytosol. adenosylcobinamide-phosphate synthase (EC 6.3.1.10), no gene assigned.